One subsystem of ModelinRefCondition_sqdg183_6_9_12_c (bgoli/cbmpy-dev), a genome-scale metabolic model of an organism or community that the file does not name: 40 reactions.
The model file names no subsystems; reactions are grouped by the subsystem or pathway that their identifiers have in BiGG, VMH, KEGG or MetaCyc, so a group may be only a fragment of its pathway.

- ATP + H+ + Nicotinate D-ribonucleotide ⇌ Diphosphate + Deamino-NAD+ in the cytosol. nicotinate-nucleotide adenylyltransferase reversible (EC 2.7.7.1, 2.7.7.18), no gene assigned.
- H2O + AMP → Phosphate + Adenosine in the cytosol. 5'-nucleotidase (AMP) (EC 3.1.3.5), no gene assigned.
- Phosphate + Adenosine ⇌ Adenine + alpha-D-Ribose 1-phosphate in the cytosol. purine-nucleoside phosphorylase (Adenosine) (EC 2.4.2.1), no gene assigned.
- Adenine + 5-Phospho-alpha-D-ribose 1-diphosphate → Diphosphate + AMP in the cytosol. adenine phosphoribosyltransferase (EC 2.4.2.7, 2.4.2.8), no gene assigned.
- UDP + Reduced thioredoxin → H2O + dUDP + Oxidized thioredoxin in the cytosol. ribonucleoside-diphosphate reductase (UDP) (EC 1.17.4.1), no gene assigned.
- ATP + dUDP ⇌ ADP + dUTP in the cytosol. nucleoside-diphosphate kinase (ATP_dUDP) (EC 2.7.4.6), no gene assigned.
- ATP + dUMP ⇌ ADP + dUDP in the cytosol. uridylate kinase (dUMP) (EC 2.7.4.13, 2.7.4.4, 2.7.4.9), no gene assigned.
- 5,10-Methylenetetrahydrofolate + dUMP → 7,8-Dihydrofolate + dTMP in the cytosol. thymidylate synthase (EC 2.1.1.45), no gene assigned.
- ATP + dTMP ⇌ ADP + dTDP in the cytosol. dTMP kinase (EC 2.7.4.12, 2.7.4.13, 2.7.4.9), no gene assigned.
- ATP + dTDP ⇌ ADP + dTTP in the cytosol. nucleoside-diphosphate kinase (ATP_dTDP) (EC 2.7.4.6), no gene assigned.
- ATP + UDP ⇌ ADP + UTP in the cytosol. nucleoside-diphosphate kinase (ATP_UDP) (EC 2.7.4.6), no gene assigned.
- H2O + UTP → H+ + Diphosphate + UMP in the cytosol. Nucleoside triphosphate pyrophosphorylase (utp) (EC 3.6.1.8, 3.6.1.9), no gene assigned.
- ATP + UMP ⇌ ADP + UDP in the cytosol. UMP kinase (EC 2.7.4.14, 2.7.4.22, 2.7.4.4), no gene assigned.
- ATP + GDP ⇌ ADP + GTP in the cytosol. nucleoside-diphosphate kinase (ATP_GDP) (EC 2.7.4.6), no gene assigned.
- H+ + GDP + Phosphoenolpyruvate → GTP + Pyruvate in the cytosol. pyruvate kinase(3) (EC 2.7.1.40), no gene assigned.
- H+ + Phosphoenolpyruvate + UDP → Pyruvate + UTP in the cytosol. pyruvate kinase(2) (EC 2.7.1.40), no gene assigned.
- GTP → Diphosphate + 3',5'-Cyclic GMP in the cytosol. guanylate cyclase (EC 4.6.1.1, 4.6.1.2), no gene assigned.
- H2O + ADPribose → 2 H+ + AMP + alpha-D-Ribose 5-phosphate in the cytosol. ADPribose diphosphatase (EC 3.6.1.13), no gene assigned.
- ATP + Thymidine → ADP + H+ + dTMP in the cytosol. thymidine kinase (ATP_thymidine) (EC 2.7.1.145, 2.7.1.21), no gene assigned.
- ITP + H2O → IMP + Diphosphate + H+ in the cytosol. Nucleoside triphosphate pyrophosphorylase (itp) (EC 3.6.1.-, 3.6.1.8, 3.6.1.9), no gene assigned.
- GDP + Reduced thioredoxin → H2O + dGDP + Oxidized thioredoxin in the cytosol. ribonucleoside-diphosphate reductase (GDP) (EC 1.17.4.1), no gene assigned.
- ATP + dGDP ⇌ ADP + dGTP in the cytosol. nucleoside-diphosphate kinase (ATP_dGDP) (EC 2.7.4.6), no gene assigned.
- H2O + dGTP → Inorganic triphosphate + Deoxyguanosine in the cytosol. Nucleoside triphosphate tripolyhydrolase (EC 3.1.5.1), no gene assigned.
- ADP + Reduced thioredoxin → H2O + dADP + Oxidized thioredoxin in the cytosol. ribonucleoside-diphosphate reductase (ADP) (EC 1.17.4.1), no gene assigned.
- ATP + dADP ⇌ ADP + dATP in the cytosol. nucleoside-diphosphate kinase (ATP_dADP) (EC 2.7.4.6), no gene assigned.
- ATP + CMP ⇌ ADP + CDP in the cytosol. cytidylate kinase (CMP) (EC 2.7.4.14, 2.7.4.25), no gene assigned.
- ATP + CDP ⇌ ADP + CTP in the cytosol. nucleoside-diphosphate kinase (ATP_CDP) (EC 2.7.4.6), no gene assigned.
- H2O + CTP → H+ + Diphosphate + CMP in the cytosol. Nucleoside triphosphate pyrophosphorylase (ctp) (EC 3.6.1.65, 3.6.1.8, 3.6.1.9), no gene assigned.
- H+ + CDP + Phosphoenolpyruvate → Pyruvate + CTP in the cytosol. pyruvate kinase(4) (EC 2.7.1.40), no gene assigned.
- CDP + Reduced thioredoxin → H2O + dCDP + Oxidized thioredoxin in the cytosol. ribonucleoside-diphosphate reductase (CDP) (EC 1.17.4.1), no gene assigned.
- ATP + dCDP ⇌ ADP + dCTP in the cytosol. nucleoside-diphosphate kinase (ATP_dCDP) (EC 2.7.4.6), no gene assigned.
- H+ + H2O + dCTP → Ammonium + dUTP in the cytosol. dCTP deaminase (EC 3.5.4.13), no gene assigned.
- H2O + CMP → Phosphate + Cytidine in the cytosol. 5'-nucleotidase (CMP) (EC 3.1.3.5, 3.1.3.91), no gene assigned.
- ATP + AMP ⇌ 2 ADP in the cytosol. adenylate kinase (EC 2.7.4.3), no gene assigned.
- H2O + GTP → H+ + Diphosphate + GMP in the cytosol. Nucleoside triphosphate pyrophosphorylase (gtp) (EC 3.6.1.-, 3.6.1.8, 3.6.1.9), no gene assigned.
- ATP + GMP ⇌ ADP + GDP in the cytosol. guanylate kinase (GMP_ATP) (EC 2.7.4.8), no gene assigned.
- ATP → Diphosphate + 3',5'-Cyclic AMP, Adenosine 3[-,5[-cyclic monophosphate, Cyclic adenylic acid in the cytosol. adenylate cyclase (EC 4.6.1.1), no gene assigned.
- H2O + AMP → alpha-D-Ribose 5-phosphate + Adenine in the cytosol. AMP nucleosidase (EC 3.2.2.4), no gene assigned.
- H+ + H2O + Cytosine → Ammonium + Uracil in the cytosol. Cytosine deaminase (EC 3.5.4.1), no gene assigned.
- 5-Phospho-alpha-D-ribose 1-diphosphate + Uracil → Diphosphate + UMP in the cytosol. uracil phosphoribosyltransferase (EC 2.4.2.9), no gene assigned.

Subsystem: Nucleotide Salvage Pathway